# Cardiolipin Biosynthesis CL(i-12:0/i-15:0/a-21:0/a-15:0)[rac] (SMP0401512, PW412632)

Organism: Homo sapiens
Category: Metabolite Pathway / Metabolic

## Description
Cardiolipin (CL) is an important component of the inner mitochondrial membrane where it constitutes about 20% of the total lipid composition. It is essential for the optimal function of numerous enzymes that are involved in mitochondrial energy metabolism (Wikipedia). Cardiolipin biosynthesis occurs mainly in the mitochondria, but there also exists an alternative synthesis route for CDP-diacylglycerol that takes place in the endoplasmic reticulum. This second route may supplement this pathway. All membrane-localized enzymes are coloured dark green in the image. First, dihydroxyacetone phosphate (or glycerone phosphate) from glycolysis is used by the cytosolic enzyme glycerol-3-phosphate dehydrogenase [NAD(+)] to synthesize sn-glycerol 3-phosphate. Second, the mitochondrial outer membrane enzyme glycerol-3-phosphate acyltransferase esterifies an acyl-group to the sn-1 position of sn-glycerol 3-phosphate to form 1-acyl-sn-glycerol 3-phosphate (lysophosphatidic acid or LPA). Third, the enzyme 1-acyl-sn-glycerol-3-phosphate acyltransferase converts LPA into phosphatidic acid (PA or 1,2-diacyl-sn-glycerol 3-phosphate) by esterifying an acyl-group to the sn-2 position of the glycerol backbone. PA is then transferred to the inner mitochondrial membrane to continue cardiolipin synthesis. Fourth, magnesium-dependent phosphatidate cytidylyltransferase catalyzes the conversion of PA into CDP-diacylglycerol. Fifth, CDP-diacylglycerol--glycerol-3-phosphate 3-phosphatidyltransferase synthesizes phosphatidylglycerophosphate (PGP). Sixth, phosphatidylglycerophosphatase and protein-tyrosine phosphatase dephosphorylates PGP to form phosphatidylglycerol (PG). Last, cardiolipin synthase catalyzes the synthesis of cardiolipin by transferring a phosphatidyl group from a second CDP-diacylglycerol to PG. It requires a divalent metal cation cofactor.

## Reactions among these elements
1. Dihydroxyacetone phosphate + NADH => Glycerol 3-phosphate + NAD; catalyst: Glycerol-3-phosphate dehydrogenase [NAD(+)], cytoplasmic (GPD1)
2. Isododecanoyl-CoA + Glycerol 3-phosphate => Coenzyme A + LysoPA(i-12:0/0:0); catalyst: Glycerol-3-phosphate acyltransferase (GPAM)
3. LysoPA(i-12:0/0:0) + Isopentadecanoyl-CoA => PA(i-12:0/i-15:0) + Coenzyme A; catalyst: 1-Acyl-sn-glycerol-3-phosphate acyltransferase epsilon (AGPAT5)
4. Cytidine triphosphate + PA(i-12:0/i-15:0) => Pyrophosphate + CDP-DG(i-12:0/i-15:0); catalyst: Phosphatidate cytidylyltransferase 2 (CDS2)
5. CDP-DG(i-12:0/i-15:0) + Glycerol 3-phosphate => PGP(i-12:0/i-15:0) + Cytidine monophosphate; catalyst: CDP-diacylglycerol--glycerol-3-phosphate 3-phosphatidyltransferase, mitochondrial (PGS1)

## Proteins
Glycerol-3-phosphate dehydrogenase [NAD(+)], cytoplasmic (GPD1, P21695); 1-Acyl-sn-glycerol-3-phosphate acyltransferase epsilon (AGPAT5, Q9NUQ2); Phosphatidate cytidylyltransferase 2 (CDS2, O95674); CDP-diacylglycerol--glycerol-3-phosphate 3-phosphatidyltransferase, mitochondrial (PGS1, Q32NB8); Phosphatidylglycerophosphatase and protein-tyrosine phosphatase 1 (PTPMT1, Q8WUK0); Cardiolipin synthase (CRLS1, Q9UJA2); Glycerol-3-phosphate acyltransferase

## Genes in the diagram
GPAM

## Metabolites
CDP-DG(a-21:0/a-15:0); CDP-DG(i-12:0/i-15:0); Coenzyme A; Cytidine monophosphate; Cytidine triphosphate; Dihydroxyacetone phosphate; Glycerol 3-phosphate; Hydrogen Ion; Isododecanoyl-CoA; Isopentadecanoyl-CoA; LysoPA(i-12:0/0:0); NAD; NADH; PA(i-12:0/i-15:0); PG(16:0/16:0); PGP(i-12:0/i-15:0); Phosphate; Pyrophosphate; Water

## References
PMID 16678169, PMID 21173190, PMID 22409430, PMID 16460752, PMID 24549054, PMID 7772607, PMID 14702039, PMID 17974005